bacterial bioluminescence in an organism or community that the file does not name
Subsystem of BF (cumbof/muODE), a genome-scale metabolic model of an organism or community that the file does not name. It holds 6 reactions and 3 genes.

reaction | equation | compartment | EC | gene rule | PMID
rxn06556_c0: Dodecanoyl-[acyl-carrier-protein] hydrolase | H2O + Dodecanoyl-ACP -> H+ + ACP + ddca | cytosol | 3.1.2.21 | CR626927_1_1211 or CR626927_1_1995 or CR626927_1_3795 | -
rxn08433_c0: fatty-acyl-ACP hydrolase | H2O + Decanoyl-ACP -> H+ + ACP + Decanoate | cytosol | 3.1.2.14 | - | -
rxn08434_c0: fatty-acyl-ACP hydrolase | H2O + Myristoyl-ACP -> H+ + ACP + Myristic acid | cytosol | 3.1.2.14 | - | -
rxn08438_c0: fatty-acyl-ACP hydrolase | H2O + Octanoyl-ACP -> H+ + ACP + octanoate | cytosol | 3.1.2.14 | - | -
rxn09456_c0: fatty-acyl-ACP hydrolase | H2O + Octadecanoyl-ACP -> H+ + ACP + ocdca | cytosol | 3.1.2.14 | - | -
rxn34724_c0: RXN-9548 | H2O + Stearoyl-[acyl-carrier protein] -> H+ + ACP + ocdca | cytosol | 3.1.2.14 | - | -

Genes: CR626927_1_1211, CR626927_1_1995, CR626927_1_3795